Cardiolipin Biosynthesis CL(13:0/i-13:0/16:0/16:0) (SMP0197032)

Organism: Homo sapiens
Category: Metabolite Pathway / Metabolic

Summary:
Cardiolipin (CL) is an important component of the inner mitochondrial membrane where it constitutes about 20% of the total lipid composition. It is essential for the optimal function of numerous enzymes that are involved in mitochondrial energy metabolism (Wikipedia). Cardiolipin biosynthesis occurs mainly in the mitochondria, but there also exists an alternative synthesis route for CDP-diacylglycerol that takes place in the endoplasmic reticulum. This second route may supplement this pathway. All membrane-localized enzymes are coloured dark green in the image. First, dihydroxyacetone phosphate (or glycerone phosphate) from glycolysis is used by the cytosolic enzyme glycerol-3-phosphate dehydrogenase [NAD(+)] to synthesize sn-glycerol 3-phosphate. Second, the mitochondrial outer membrane enzyme glycerol-3-phosphate acyltransferase esterifies an acyl-group to the sn-1 position of sn-glycerol 3-phosphate to form 1-acyl-sn-glycerol 3-phosphate (lysophosphatidic acid or LPA). Third, the enzyme 1-acyl-sn-glycerol-3-phosphate acyltransferase converts LPA into phosphatidic acid (PA or 1,2-diacyl-sn-glycerol 3-phosphate) by esterifying an acyl-group to the sn-2 position of the glycerol backbone. PA is then transferred to the inner mitochondrial membrane to continue cardiolipin synthesis. Fourth, magnesium-dependent phosphatidate cytidylyltransferase catalyzes the conversion of PA into CDP-diacylglycerol. Fifth, CDP-diacylglycerol--glycerol-3-phosphate 3-phosphatidyltransferase synthesizes phosphatidylglycerophosphate (PGP). Sixth, phosphatidylglycerophosphatase and protein-tyrosine phosphatase dephosphorylates PGP to form phosphatidylglycerol (PG). Last, cardiolipin synthase catalyzes the synthesis of cardiolipin by transferring a phosphatidyl group from a second CDP-diacylglycerol to PG. It requires a divalent metal cation cofactor.

Reactions among these elements:
1. Dihydroxyacetone phosphate + NADH => Glycerol 3-phosphate + NAD; catalysed by Glycerol-3-phosphate dehydrogenase [NAD(+)], cytoplasmic (GPD1)

Proteins:
Glycerol-3-phosphate dehydrogenase [NAD(+)], cytoplasmic (GPD1, P21695); 1-Acyl-sn-glycerol-3-phosphate acyltransferase epsilon (AGPAT5, Q9NUQ2); Phosphatidate cytidylyltransferase 2 (CDS2, O95674); CDP-diacylglycerol--glycerol-3-phosphate 3-phosphatidyltransferase, mitochondrial (PGS1, Q32NB8); Phosphatidylglycerophosphatase and protein-tyrosine phosphatase 1 (PTPMT1, Q8WUK0); Cardiolipin synthase (CRLS1, Q9UJA2); Glycerol-3-phosphate acyltransferase

Genes in the diagram:
GPAM

Metabolites:
CDP-DG(16:0/16:0); Coenzyme A; Cytidine monophosphate; Cytidine triphosphate; Dihydroxyacetone phosphate; Glycerol 3-phosphate; Hydrogen Ion; Isotridecanoyl-CoA; NAD; NADH; PG(16:0/16:0); Phosphate; Pyrophosphate; Tridecanoyl-CoA; Water

References:
PMID 16678169, PMID 21173190, PMID 22409430, PMID 18238778, PMID 16460752, PMID 24549054, PMID 7772607, PMID 14702039, PMID 17974005